Cofactor and Prosthetic Group Biosynthesis in Escherichia coli (genome 562.50214)
Subsystem of BiGGr 562_50214, a genome-scale metabolic model of Escherichia coli (genome 562.50214). It holds 145 reactions and 133 genes.
The model file names no subsystems; reactions are grouped by the subsystem or pathway that their identifiers have in BiGG, VMH, KEGG or MetaCyc, so a group may be only a fragment of its pathway.

1. 3,4-Dihydroxy-2-butanone-4-phosphate synthase (DB4PS), EC 4.1.99.12
   D-ribulose 5-phosphate(2-) → (2S)-2-hydroxy-3-oxobutyl phosphate(2-) + formate + hydron  (cytosol)
   Genes: JFBCMFDJ_01341

2. 5-amino-6-(5-phosphoribosylamino)uracil reductase (APRAUR), EC 1.1.1.193
   5-amino-6-(5-phospho-D-ribosylamino)uracil(2-) + hydron + NADPH(4-) → 5-amino-6-(5-phosphoribitylamino)uracil(2-) + NADP(3-)  (cytosol)
   Genes: JFBCMFDJ_04310

3. pyrimidine phosphatase (PMDPHT), EC 3.1.3.-, 3.1.3.104
   5-amino-6-(5-phosphoribitylamino)uracil(2-) + water → 5-amino-6-(D-ribitylamino)uracil + hydrogenphosphate  (cytosol)
   Genes: JFBCMFDJ_03827 or JFBCMFDJ_00633

4. glutathione oxidoreductase (GTHOr), EC 1.8.1.7
   glutathione disulfide(2-) + hydron + NADPH(4-) ⇌ 2 glutathionate(1-) + NADP(3-)  (cytosol)
   Genes: JFBCMFDJ_00976

5. formaldehyde glutathione ligase (spontaneous) (FALGTHLs), EC 4.4.1.22
   formaldehyde + glutathionate(1-) ⇌ S-(hydroxymethyl)glutathione(1-)  (cytosol)
   Genes: none (spontaneous)

6. formaldehyde dehydrogenase (FALDH2), EC 1.1.1, 1.1.1.284
   S-(hydroxymethyl)glutathione(1-) + NAD(1-) ⇌ S-formylglutathionate(1-) + hydron + NADH(2-)  (cytosol)
   Genes: JFBCMFDJ_04360

7. S-Formylglutathione hydralase (SFGTHi), EC 3.1.2.12
   S-formylglutathionate(1-) + water → formate + glutathionate(1-) + hydron  (cytosol)
   Genes: JFBCMFDJ_02402 or JFBCMFDJ_04361

8. coproporphyrinogen oxidase (O2 required) (CPPPGO), EC 1.3.3.3
   coproporphyrinogen III(4-) + 2 hydron + dioxygen → 2 carbon dioxide + 2 water + protoporphyrinogen(2-)  (cytosol)
   Genes: JFBCMFDJ_02093

9. protoporphyrinogen oxidase (aerobic) (PPPGO), EC 1.3.3.4
   1.5 dioxygen + protoporphyrinogen(2-) → 3 water + protoporphyrinate  (cytosol)
   Genes: JFBCMFDJ_00596

10. Ferrochelatase (FCLT), EC 4.99.1.1
   iron(2+) + protoporphyrinate → 2 hydron + ferroheme b(2-)  (cytosol)
   Genes: JFBCMFDJ_04247 or JFBCMFDJ_02098 or JFBCMFDJ_03651

11. uroporphyrinogen decarboxylase (uroporphyrinogen III) (UPPDC1), EC 4.1.1.37
   4 hydron + uroporphyrinogen III(8-) → 4 carbon dioxide + coproporphyrinogen III(4-)  (cytosol)
   Genes: JFBCMFDJ_00437

12. Oxygen Independent coproporphyrinogen-III oxidase (CPPPGO2), EC 1.3.98.3, 1.3.99.22
   2 (S)-S-adenosyl-L-methionine + coproporphyrinogen III(4-) → 2 carbon dioxide + 2 5'-deoxyadenosine + 2 L-methionine + protoporphyrinogen(2-)  (cytosol)
   Genes: JFBCMFDJ_00577

13. 5'-deoxyadenosine nuclosidase (5DOAN)
   5'-deoxyadenosine + water → 5-deoxy-D-ribose + adenine  (cytosol)
   Genes: JFBCMFDJ_04561

14. protoporphyrinogen oxidase (anaerobic) (PPPGO3), EC 1.3.3.4
   3 fumarate(2-) + protoporphyrinogen(2-) → protoporphyrinate + 3 succinate(2-)  (cytosol)
   Genes: JFBCMFDJ_00596

15. thiamine-phosphate diphosphorylase (TMPPP), EC 2.5.1.3
   4-amino-2-methyl-5-diphosphonatooxymethylpyrimidine(3-) + 4-methyl-5-(2-phosphonatooxyethyl)thiazole(2-) + hydron → diphosphate(3-) + thiamine(1+) monophosphate(2-)  (cytosol)
   Genes: JFBCMFDJ_00441

16. (L-seryl)adenylate synthase (SERASr)
   ATP(4-) + hydron + L-serine ⇌ diphosphate(3-) + L-seryl-AMP  (cytosol)
   Genes: JFBCMFDJ_04150

17. enterochelin synthase (ENTCS)
   3 2,3-dihydroxybenzoyl 5'-adenylate(1-) + 3 L-seryl-AMP → 6 adenosine 5'-monophosphate(2-) + enterobactin + 9 hydron  (cytosol)
   Genes: JFBCMFDJ_04154

18. phosphopantothenoylcysteine decarboxylase (PPCDC), EC 4.1.1.36
   N-[(R)-4-phosphonatopantothenoyl]-L-cysteinate(3-) + hydron → carbon dioxide + D-pantetheine 4'-phosphate(2-)  (cytosol)
   Genes: JFBCMFDJ_00816

19. pantetheine-phosphate adenylyltransferase (PTPATi), EC 2.7.7.3
   ATP(4-) + hydron + D-pantetheine 4'-phosphate(2-) → 3'-dephospho-CoA(2-) + diphosphate(3-)  (cytosol)
   Genes: JFBCMFDJ_00821

20. dephospho-CoA kinase (DPCOAK), EC 2.7.1.24
   ATP(4-) + 3'-dephospho-CoA(2-) → ADP(3-) + coenzyme A(4-) + hydron  (cytosol)
   Genes: JFBCMFDJ_04616

21. ThDP adenylyl transferase (ThDPAT), EC 2.7.7
   ADP(3-) + hydron + thiamine(1+) diphosphate(3-) → adenosine thiamine triphosphate(2-) + hydrogenphosphate  (cytosol)

22. o-succinylbenzoate-CoA ligase (SUCBZL), EC 6.2.1.26
   ATP(4-) + coenzyme A(4-) + 2-succinatobenzoate → adenosine 5'-monophosphate(2-) + diphosphate(3-) + 4-(2-carboxyphenyl)-4-oxobutanoyl-CoA(5-)  (cytosol)
   Genes: JFBCMFDJ_02313

23. 1,4-dihydroxy-2-napthoyl-CoA synthase (DHNCOAS)
   hydron + 4-(2-carboxyphenyl)-4-oxobutanoyl-CoA(5-) → 1,4-dihydroxy-2-naphthoyl-CoA(4-) + water  (cytosol)
   Genes: JFBCMFDJ_02311

24. 1,4-dihydroxy-2-napthoyl-CoA thioesterase (DHNCOAT)
   1,4-dihydroxy-2-naphthoyl-CoA(4-) + water → coenzyme A(4-) + 1,4-dihydroxy-2-naphthoate + hydron  (cytosol)
   Genes: JFBCMFDJ_02926

25. 1,4-dihydroxy-2-naphthoate octaprenyltransferase (DHNAOT4), EC 2.5.1.74
   1,4-dihydroxy-2-naphthoate + hydron + all-trans-octaprenyl diphosphate(3-) → 2-demethylmenaquinol-8 + carbon dioxide + diphosphate(3-)  (cytosol)
   Genes: JFBCMFDJ_00507

26. S-adenosylmethione:2-demthylmenaquinole methyltransferase (menaquinone 8) (AMMQLT8), EC 2.1.1.163
   2-demethylmenaquinol-8 + (S)-S-adenosyl-L-methionine → S-adenosyl-L-homocysteine zwitterion + hydron + menaquinol-8  (cytosol)
   Genes: JFBCMFDJ_00611

27. nicotinamide-nucleotide adenylyltransferase (NMNAT), EC 2.7.7.1, 2.7.7.18
   ATP(4-) + hydron + NMN(-) → NAD(1-) + diphosphate(3-)  (cytosol)
   Genes: JFBCMFDJ_00050 or JFBCMFDJ_04097

28. NAD kinase (NADK), EC 2.7.1.23
   ATP(4-) + NAD(1-) → ADP(3-) + hydron + NADP(3-)  (cytosol)
   Genes: JFBCMFDJ_01916

29. 2,3-dihydro-2,3-dihydroxybenzoate dehydrogenase (DHBD), EC 1.3.1.28
   2,3-dihydroxy-2,3-dihydrobenzoate + NAD(1-) ⇌ 2,3-dihydroxybenzoate + hydron + NADH(2-)  (cytosol)
   Genes: JFBCMFDJ_04140

30. 2,3-dihydroxybenzoate adenylate synthase (DHBS), EC 2.7.7.58
   2,3-dihydroxybenzoate + ATP(4-) + hydron → 2,3-dihydroxybenzoyl 5'-adenylate(1-) + diphosphate(3-)  (cytosol)
   Genes: JFBCMFDJ_04142

31. 1-deoxy-D-xylulose 5-phosphate synthase (DXPS), EC 2.2.1.7
   glyceraldehyde 3-phosphate(2-) + hydron + pyruvate → carbon dioxide + 1-deoxy-D-xylulose 5-phosphate(2-)  (cytosol)
   Genes: JFBCMFDJ_04304

32. 1-deoxy-D-xylulose reductoisomerase (DXPRIi), EC 1.1.1.267
   1-deoxy-D-xylulose 5-phosphate(2-) + hydron + NADPH(4-) → 2-C-methyl-D-erythritol 4-phosphate(2-) + NADP(3-)  (cytosol)
   Genes: JFBCMFDJ_04549

33. 2-C-methyl-D-erythritol 4-phosphate cytidylyltransferase (MEPCT), EC 2.7.7.60
   2-C-methyl-D-erythritol 4-phosphate(2-) + CTP(4-) + hydron → 4-CDP-2-C-methyl-D-erythritol(2-) + diphosphate(3-)  (cytosol)
   Genes: JFBCMFDJ_01807

34. 4-(cytidine 5'-diphospho)-2-C-methyl-D-erythritol kinase (CDPMEK), EC 2.7.1.148
   4-CDP-2-C-methyl-D-erythritol(2-) + ATP(4-) → 4-CDP-2-C-methyl-D-erythritol 2-phosphate(4-) + ADP(3-) + hydron  (cytosol)
   Genes: JFBCMFDJ_03487

35. 2-C-methyl-D-erythritol 2,4-cyclodiphosphate synthase (MECDPS), EC 4.6.1.12
   4-CDP-2-C-methyl-D-erythritol 2-phosphate(4-) → 2-C-methyl-D-erythritol 2,4-cyclic diphosphate(2-) + cytidine 5'-monophosphate(2-)  (cytosol)
   Genes: JFBCMFDJ_01808

36. nicotinate-nucleotide diphosphorylase (carboxylating) (NNDPR), EC 2.4.2.19
   2 hydron + 5-O-phosphonato-alpha-D-ribofuranosyl diphosphate(5-) + quinolinate(2-) → carbon dioxide + nicotinate D-ribonucleotide(2-) + diphosphate(3-)  (cytosol)
   Genes: JFBCMFDJ_04611

37. Nicotinate-nucleotide dimethylbenzimidazole phosphoribosyltransferase (NNDMBRT), EC 2.4.2.21
   5,6-dimethylbenzimidazole + nicotinate D-ribonucleotide(2-) → alpha-ribazole 5'-phosphate(2-) + hydron + nicotinate  (cytosol)
   Genes: JFBCMFDJ_02572

38. alpha-ribazole 5-phosphate phosphatase (RZ5PP), EC 3.1.3.73
   alpha-ribazole 5'-phosphate(2-) + water → hydrogenphosphate + alpha-ribazole  (cytosol)
   Genes: JFBCMFDJ_04098

39. Adenosylcobalamin 5'-phosphate synthase (ADOCBLS), EC 2.7.8.26
   adenosylcobinamide guanosyl diphosphate(1-) + alpha-ribazole → cobamamide + guanosine 5'-monophosphate(2-) + hydron  (cytosol)
   Genes: JFBCMFDJ_02571

40. cob(I)alamin adenosyltransferase (CBLAT), EC 2.5.1.17
   ATP(4-) + cob(I)alamin(1-) + hydron ⇌ cobamamide + triphosphate(4-)  (cytosol)
   Genes: JFBCMFDJ_03421

41. Cobinamide adenyltransferase (CBIAT), EC 2.5.1.17
   ATP(4-) + cobinamide + hydron ⇌ adenosylcobinamide + triphosphate(4-)  (cytosol)
   Genes: JFBCMFDJ_03421

42. Adenosyl cobinamide kinase (ADOCBIK), EC 2.7.1.156
   adenosylcobinamide + ATP(4-) → adenosylcobinamide phosphate(1-) + ADP(3-) + hydron  (cytosol)
   Genes: JFBCMFDJ_02570

43. Adenosyl cobinamide phosphate guanyltransferase (ACBIPGT), EC 2.7.7.62
   adenosylcobinamide phosphate(1-) + GTP(4-) + hydron → adenosylcobinamide guanosyl diphosphate(1-) + diphosphate(3-)  (cytosol)
   Genes: JFBCMFDJ_02570

44. Octaprenyl-hydroxybenzoate decarboxylase (OPHBDC), EC 4.1.1.98
   4-hydroxy-3-octaprenylbenzoate + hydron → 2-octaprenylphenol + carbon dioxide  (cytosol)
   Genes: JFBCMFDJ_01815 and JFBCMFDJ_02267

45. 2-Octaprenylphenol hydroxylase (anaerobic) (OPHHX3)
   2-octaprenylphenol + 2 ATP(4-) + 3 water + NAD(1-) → 3-(all-trans-octaprenyl)benzene-1,2-diol + 2 ADP(3-) + 3 hydron + NADH(2-) + 2 hydrogenphosphate  (cytosol)

46. 2-octaprenyl-6-hydroxyphenol methylase (OHPHM), EC 2.1.1.222
   3-(all-trans-octaprenyl)benzene-1,2-diol + (S)-S-adenosyl-L-methionine → 2-methoxy-6-(all-trans-octaprenyl)phenol + S-adenosyl-L-homocysteine zwitterion + hydron  (cytosol)
   Genes: JFBCMFDJ_02340

47. 2-octaprenyl-6-methoxyphenol hydroxylase (NADPH) (OMPHHXy)
   2-methoxy-6-(all-trans-octaprenyl)phenol + hydron + NADPH(4-) + dioxygen → 6-methoxy-2-octaprenylhydroquinone + water + NADP(3-)  (cytosol)
   Genes: JFBCMFDJ_01633

48. 2-Octaprenyl-6-methoxy-benzoquinol methylase (OMBZLM), EC 2.1.1.201
   6-methoxy-2-octaprenylhydroquinone + (S)-S-adenosyl-L-methionine → 5-methoxy-2-methyl-3-octaprenylhydroquinone + S-adenosyl-L-homocysteine zwitterion + hydron  (cytosol)
   Genes: JFBCMFDJ_00611

49. 2-Octaprenyl-3-methyl-6-methoxy-1,4-benzoquinol hydroxylase (anaerobic) (OMMBLHX3)
   5-methoxy-2-methyl-3-octaprenylhydroquinone + 2 ATP(4-) + 3 water + NAD(1-) → 3-demethylubiquinol-8 + 2 ADP(3-) + 3 hydron + NADH(2-) + 2 hydrogenphosphate  (cytosol)

50. 3-Dimethylubiquinonol 3-methyltransferase (DMQMT), EC 2.1.1.64
   3-demethylubiquinol-8 + (S)-S-adenosyl-L-methionine → S-adenosyl-L-homocysteine zwitterion + hydron + ubiquinol-8  (cytosol)
   Genes: JFBCMFDJ_02340

51. 1-hydroxy-2-methyl-2-(E)-butenyl 4-diphosphate reductase (dmpp) (DMPPS), EC 1.17.1.2
   (2E)-4-hydroxy-3-methylbut-2-enyl diphosphate(3-) + hydron + NADH(2-) → prenyl diphosphate(3-) + water + NAD(1-)  (cytosol)
   Genes: JFBCMFDJ_04688

52. dimethylallyltranstransferase (DMATT), EC 2.5.1.1
   prenyl diphosphate(3-) + isopentenyl diphosphate(3-) → geranyl diphosphate(3-) + diphosphate(3-)  (cytosol)
   Genes: JFBCMFDJ_04303

53. geranyltranstransferase (GRTT), EC 2.5.1.10
   geranyl diphosphate(3-) + isopentenyl diphosphate(3-) → 2-trans,6-trans-farnesyl diphosphate(3-) + diphosphate(3-)  (cytosol)
   Genes: JFBCMFDJ_04303

54. Undecaprenyl diphosphate synthase (UDCPDPS), EC 2.5.1, 2.5.1.31, 2.5.1.
   2-trans,6-trans-farnesyl diphosphate(3-) + 8 isopentenyl diphosphate(3-) → 8 diphosphate(3-) + ditrans,polycis-undecaprenyl diphosphate(3-)  (cytosol)
   Genes: JFBCMFDJ_04548

55. Octaprenyl pyrophosphate synthase (OCTDPS), EC 2.5.1.90
   2-trans,6-trans-farnesyl diphosphate(3-) + 5 isopentenyl diphosphate(3-) → all-trans-octaprenyl diphosphate(3-) + 5 diphosphate(3-)  (cytosol)
   Genes: JFBCMFDJ_01268

56. Hydroxybenzoate octaprenyltransferase (HBZOPT), EC 2.5.1.39
   4-hydroxybenzoate + all-trans-octaprenyl diphosphate(3-) → 4-hydroxy-3-octaprenylbenzoate + diphosphate(3-)  (cytosol)
   Genes: JFBCMFDJ_00386

57. isopentenyl-diphosphate D-isomerase (IPDDI), EC 5.3.3.2
   isopentenyl diphosphate(3-) ⇌ prenyl diphosphate(3-)  (cytosol)
   Genes: JFBCMFDJ_01651

58. NAD nucleosidase (NADN), EC 3.2.2.5, 3.2.2.6, 3.5.1.-
   water + NAD(1-) → ADP-D-ribose(2-) + hydron + nicotinamide  (cytosol)

59. 1-hydroxy-2-methyl-2-(E)-butenyl 4-diphosphate reductase (ipdp) (IPDPS), EC 1.17.1.2
   (2E)-4-hydroxy-3-methylbut-2-enyl diphosphate(3-) + hydron + NADH(2-) → water + isopentenyl diphosphate(3-) + NAD(1-)  (cytosol)
   Genes: JFBCMFDJ_04688

60. Pyridoxine 5'-phosphate synthase (PDX5PS)
   1-deoxy-D-xylulose 5-phosphate(2-) + NAD(1-) + 4-(phosphonatooxy)-L-threonine(2-) → carbon dioxide + 2 water + hydron + NADH(2-) + pyridoxine 5'-phosphate(2-) + hydrogenphosphate  (cytosol)
   Genes: JFBCMFDJ_01965 and JFBCMFDJ_04664

61. diaminohydroxyphosphoribosylaminopryrimidine deaminase (25drapp) (DHPPDA2), EC 3.5.4.26
   2,5-diamino-6-(1-D-ribosylamino)pyrimidin-4(3H)-one 5'-phosphate(2-) + water + hydron → 5-amino-6-(5-phospho-D-ribosylamino)uracil(2-) + ammonium  (cytosol)
   Genes: JFBCMFDJ_04310

62. aspartate 1-decarboxylase (ASP1DC), EC 4.1.1.11, 4.1.1.15
   L-aspartate(1-) + hydron → beta-alanine + carbon dioxide  (cytosol)
   Genes: JFBCMFDJ_04589

63. pantothenate synthase (PANTS), EC 6.3.2.1
   beta-alanine + ATP(4-) + (R)-pantoate → adenosine 5'-monophosphate(2-) + hydron + (R)-pantothenate + diphosphate(3-)  (cytosol)
   Genes: JFBCMFDJ_04587

64. Biotin sulfoxide reductase (BSORy), EC 1.-.-.-
   biotinate sulfoxide(1-) + hydron + NADPH(4-) → biotinate + water + NADP(3-)  (cytosol)
   Genes: JFBCMFDJ_00909

65. NADP phosphatase (NADPPPS), EC 3.1.3.-, 3.1.3.1, 3.1.3.2
   water + NADP(3-) → NAD(1-) + hydrogenphosphate  (cytosol)

66. Erythrose 4-phosphate dehydrogenase (E4PD), EC 1.2.1.72
   D-erythrose 4-phosphate(2-) + water + NAD(1-) ⇌ 4-O-phosphonato-D-erythronate(3-) + 2 hydron + NADH(2-)  (cytosol)
   Genes: JFBCMFDJ_01614 or JFBCMFDJ_02783 or JFBCMFDJ_03240

67. Erythronate 4-phosphate (4per) dehydrogenase (PERD), EC 1.1.1.290
   4-O-phosphonato-D-erythronate(3-) + NAD(1-) ⇌ hydron + NADH(2-) + (R)-3-hydroxy-2-oxo-4-(phosphonatoooxy)butanoate  (cytosol)
   Genes: JFBCMFDJ_02258

68. Biotin sulfoxide reductase (BSORx)
   biotinate sulfoxide(1-) + hydron + NADH(2-) → biotinate + water + NAD(1-)  (cytosol)
   Genes: JFBCMFDJ_00909

69. pyridoxine 5'-phosphate oxidase (anaerboic (PDX5PO2)
   NAD(1-) + pyridoxine 5'-phosphate(2-) → hydron + NADH(2-) + pyridoxal 5'-phosphate(2-)  (cytosol)

70. flavin reductase (FLVR), EC 1.5.1.30, 1.5.1.41
   hydron + NADPH(4-) + riboflavin → NADP(3-) + 1,5-dihydroriboflavin  (cytosol)
   Genes: JFBCMFDJ_00602 or (JFBCMFDJ_01790 and JFBCMFDJ_01791)

71. dihydrofolate reductase (DHFR), EC 1.5.1.3
   dihydrofolate(2-) + hydron + NADPH(4-) ⇌ NADP(3-) + (6S)-5,6,7,8-tetrahydrofolate(2-)  (cytosol)
   Genes: JFBCMFDJ_03009 or JFBCMFDJ_04668

72. 2-dehydropantoate 2-reductase (DPR), EC 1.1.1.169
   2-dehydropantoate + hydron + NADPH(4-) → NADP(3-) + (R)-pantoate  (cytosol)
   Genes: JFBCMFDJ_04299 or JFBCMFDJ_00674

73. flavin reductase (NAD) (FLVRx), EC 1.5.1.36, 1.5.1.41
   hydron + NADH(2-) + riboflavin → NAD(1-) + 1,5-dihydroriboflavin  (cytosol)
   Genes: JFBCMFDJ_00602

74. 7-cyano-7-deazaguanine reductase (CDGR), EC 1.7.1.13
   3 hydron + 2 NADPH(4-) + 7-cyano-7-deazaguanine → 2 NADP(3-) + 7-ammoniomethyl-7-deazaguanine  (cytosol)
   Genes: JFBCMFDJ_00261

75. 7-deaza-7-carboxyguanine synthase (CDGS), EC 4.3.99.3
   5,6,7,8-tetrahydropterin-6-carboxylate + hydron → 7-carboxylato-7-deazaguanine + ammonium  (cytosol)

76. 7-cyano-7-carbaguanine synthase (CCGS), EC 6.3.4.20
   ATP(4-) + 7-carboxylato-7-deazaguanine + ammonium → ADP(3-) + water + hydron + hydrogenphosphate + 7-cyano-7-deazaguanine  (cytosol)
   Genes: JFBCMFDJ_04277

77. Dihydromonapterin reductase (DHMPTR)
   7,8-dihydromonapterin + hydron + NADPH(4-) → NADP(3-) + tetrahydromonapterin  (cytosol)
   Genes: JFBCMFDJ_03009

78. 2-succinyl-5-enolpyruvyl-6-hydroxy-3-cyclohexene-1-carboxylate synthase (SEPHCHCS), EC 2.2.1.9
   2-oxoglutarate(2-) + hydron + isochorismate(2-) → (1R,2S,5S,6S)-2-(3-carboxylatopropanoyl)-5-[(1-carboxylatovinyl)oxy]-6-hydroxycyclohex-3-ene-1-carboxylate + carbon dioxide  (cytosol)
   Genes: JFBCMFDJ_02309

79. 2-succinyl-6-hydroxy-2,4-cyclohexadiene 1-carboxylate synthase (SHCHCS3), EC 4.2.99.20
   (1R,2S,5S,6S)-2-(3-carboxylatopropanoyl)-5-[(1-carboxylatovinyl)oxy]-6-hydroxycyclohex-3-ene-1-carboxylate → (1R,6R)-2-(3-carboxylatopropanoyl)-6-hydroxycyclohexa-2,4-diene-1-carboxylate + pyruvate  (cytosol)
   Genes: JFBCMFDJ_02310

80. O-succinylbenzoate-CoA synthase (SUCBZS), EC 4.2.1.113
   (1R,6R)-2-(3-carboxylatopropanoyl)-6-hydroxycyclohexa-2,4-diene-1-carboxylate → water + 2-succinatobenzoate  (cytosol)
   Genes: JFBCMFDJ_02312

81. 2-Octaprenyl-3-methyl-6-methoxy-1,4-benzoquinol hydroxylase (NADPHl) (OMMBLHXy)
   5-methoxy-2-methyl-3-octaprenylhydroquinone + hydron + NADPH(4-) + dioxygen → 3-demethylubiquinol-8 + water + NADP(3-)  (cytosol)
   Genes: JFBCMFDJ_04074

82. 2-Octaprenylphenol hydroxylase (NADPH) (OPHHXy)
   2-octaprenylphenol + hydron + NADPH(4-) + dioxygen → 3-(all-trans-octaprenyl)benzene-1,2-diol + water + NADP(3-)  (cytosol)
   Genes: JFBCMFDJ_01634

83. alanine transaminase (ALATA_L2)
   L-alanine + pyridoxal 5'-phosphate(2-) → pyridoxamine 5'-phosphate(1-) + pyruvate  (cytosol)
   Genes: JFBCMFDJ_03801 or JFBCMFDJ_01978

84. pyridoxamine 5'-phosphate oxidase (PYAM5PO), EC 1.4.3.5
   water + dioxygen + pyridoxamine 5'-phosphate(1-) → hydrogen peroxide + ammonium + pyridoxal 5'-phosphate(2-)  (cytosol)
   Genes: JFBCMFDJ_02975

85. D-alanine transaminase (ALATA_D2)
   D-alanine + pyridoxal 5'-phosphate(2-) → pyridoxamine 5'-phosphate(1-) + pyruvate  (cytosol)
   Genes: JFBCMFDJ_01978 or JFBCMFDJ_03801

86. hypothetical enyme (HYPOE), EC 3.1.3.74
   water + pyridoxamine 5'-phosphate(1-) → hydrogenphosphate + pyridoxaminium(1+)  (cytosol)

87. Pyridoxal 5-phosphate phosphatase (PYDXPP), EC 3.1.3.74
   water + pyridoxal 5'-phosphate(2-) → hydrogenphosphate + pyridoxal  (cytosol)
   Genes: JFBCMFDJ_04275 or JFBCMFDJ_00618 or JFBCMFDJ_03972 or JFBCMFDJ_04065

88. O-Phospho-4-hydroxy-L-threonine:2-oxoglutarate aminotransferase (OHPBAT), EC 2.6.1.52
   L-glutamate(1-) + (R)-3-hydroxy-2-oxo-4-(phosphonatoooxy)butanoate ⇌ 2-oxoglutarate(2-) + 4-(phosphonatooxy)-L-threonine(2-)  (cytosol)
   Genes: JFBCMFDJ_03764

89. pantothenate kinase (PNTK), EC 2.7.1.33
   ATP(4-) + (R)-pantothenate → (R)-4'-phosphonatopantothenate(3-) + ADP(3-) + hydron  (cytosol)
   Genes: JFBCMFDJ_00460

90. Pyridoxine 5-phosphate phosphatase (PDXPP), EC 3.1.3.74
   water + pyridoxine 5'-phosphate(2-) → hydrogenphosphate + pyridoxine  (cytosol)
   Genes: JFBCMFDJ_03972

91. pyridoxine kinase (PYDXNK), EC 2.7.1.35
   ATP(4-) + pyridoxine → ADP(3-) + hydron + pyridoxine 5'-phosphate(2-)  (cytosol)
   Genes: JFBCMFDJ_02110

92. pyridoxine 5'-phosphate oxidase (PDX5POi), EC 1.4.3.5
   dioxygen + pyridoxine 5'-phosphate(2-) → hydrogen peroxide + pyridoxal 5'-phosphate(2-)  (cytosol)
   Genes: JFBCMFDJ_02975

93. nicotinamidase (NNAM), EC 3.5.1.19
   water + nicotinamide → nicotinate + ammonium  (cytosol)
   Genes: JFBCMFDJ_02786

94. nicotinic acid mononucleotide pyrophosphorylase (NAMNPP), EC 6.3.4.21
   ATP(4-) + water + nicotinate + 5-O-phosphonato-alpha-D-ribofuranosyl diphosphate(5-) → ADP(3-) + nicotinate D-ribonucleotide(2-) + hydrogenphosphate + diphosphate(3-)  (cytosol)
   Genes: JFBCMFDJ_03739

95. thiazole phosphate synthesis (THZPSN)
   ATP(4-) + L-cysteine zwitterion + 1-deoxy-D-xylulose 5-phosphate(2-) + L-tyrosine → p-hydroxybenzyl alcohol + 4-methyl-5-(2-phosphonatooxyethyl)thiazole(2-) + L-alanine + adenosine 5'-monophosphate(2-) + carbon dioxide + water + hydron + diphosphate(3-)  (cytosol)
   Genes: JFBCMFDJ_01405

96. triphosphoribosyl-dephospho-CoA synthase (TPRDCOAS), EC 2.4.2.52
   ATP(4-) + 3'-dephospho-CoA(2-) → 2'-(5-triphosphoribosyl)-3'-dephospho-CoA(6-) + adenine  (cytosol)
   Genes: JFBCMFDJ_04122

97. thiamine-phosphate kinase (TMPK), EC 2.7.4.16
   ATP(4-) + thiamine(1+) monophosphate(2-) → ADP(3-) + thiamine(1+) diphosphate(3-)  (cytosol)
   Genes: JFBCMFDJ_04307

98. thiamin pyrophosphatase (TDP), EC 3.6.1, 3.6.1.-, 3.6.1.15
   water + thiamine(1+) diphosphate(3-) → hydron + hydrogenphosphate + thiamine(1+) monophosphate(2-)  (cytosol)
   Genes: JFBCMFDJ_03540

99. riboflavin synthase (RBFSb), EC 2.5.1.9
   2 6,7-dimethyl-8-(1-D-ribityl)lumazine → 5-amino-6-(D-ribitylamino)uracil + riboflavin  (cytosol)
   Genes: JFBCMFDJ_02950

100. hydroxymethylpyrimidine kinase (ATP) (HMPK1), EC 2.7.1.49
   4-amino-5-hydroxymethyl-2-methylpyrimidine + ATP(4-) → 4-amino-2-methyl-5-phosphonatooxymethylpyrimidine(2-) + ADP(3-) + hydron  (cytosol)
   Genes: JFBCMFDJ_02453 or JFBCMFDJ_02110

101. phosphomethylpyrimidine kinase (PMPK), EC 2.7.4.7
   4-amino-2-methyl-5-phosphonatooxymethylpyrimidine(2-) + ATP(4-) → 4-amino-2-methyl-5-diphosphonatooxymethylpyrimidine(3-) + ADP(3-)  (cytosol)
   Genes: JFBCMFDJ_02453

102. 2-Methyl-4-amino-5-hydroxymethylpyrimidine diphosphatase (2MAHMP)
   4-amino-2-methyl-5-diphosphonatooxymethylpyrimidine(3-) + water → 4-amino-2-methyl-5-phosphonatooxymethylpyrimidine(2-) + hydron + hydrogenphosphate  (cytosol)
   Genes: JFBCMFDJ_04275 or JFBCMFDJ_03540

103. isochorismate synthase (ICHORS), EC 5.4.4.2
   chorismate(2-) ⇌ isochorismate(2-)  (cytosol)
   Genes: JFBCMFDJ_02308

104. isochorismatase (ICHORT), EC 3.3.2.1
   water + isochorismate(2-) → 2,3-dihydroxy-2,3-dihydrobenzoate + pyruvate  (cytosol)
   Genes: JFBCMFDJ_04141

105. glutamate-1-semialdehyde aminotransferase (G1SAT), EC 5.4.3.8
   (S)-4-amino-5-oxopentanoic acid ⇌ 5-aminolevulinic acid  (cytosol)
   Genes: JFBCMFDJ_04566

106. porphobilinogen synthase (PPBNGS), EC 4.2.1.24
   2 5-aminolevulinic acid → 2 water + hydron + porphobilinogen(1-)  (cytosol)
   Genes: JFBCMFDJ_04351

107. hydroxymethylbilane synthase (HMBS), EC 2.5.1.61, 4.3.1.8
   water + 4 porphobilinogen(1-) → preuroporphyrinogen(8-) + 4 ammonium  (cytosol)
   Genes: JFBCMFDJ_00643

108. uroporphyrinogen-III synthase (UPP3S), EC 4.2.1.75
   preuroporphyrinogen(8-) → water + uroporphyrinogen III(8-)  (cytosol)
   Genes: JFBCMFDJ_00644

109. uroporphyrinogen methyltransferase (UPP3MT), EC 2.1.1.107
   2 (S)-S-adenosyl-L-methionine + uroporphyrinogen III(8-) → 2 S-adenosyl-L-homocysteine zwitterion + precorrin-2(7-) + hydron  (cytosol)
   Genes: JFBCMFDJ_01103

110. 4-amino-4-deoxychorismate synthase (ADCS), EC 2.6.1.85
   chorismate(2-) + L-glutamine → 4-amino-4-deoxychorismate(1-) + L-glutamate(1-)  (cytosol)
   Genes: JFBCMFDJ_02749 and JFBCMFDJ_01111

111. 4-aminobenzoate synthase (ADCL), EC 4.1.3.38
   4-amino-4-deoxychorismate(1-) → 4-aminobenzoate + hydron + pyruvate  (cytosol)
   Genes: JFBCMFDJ_03578 or JFBCMFDJ_00387

112. dihydropteroate synthase (DHPS2_1), EC 2.5.1.15
   4-aminobenzoate + (2-amino-4-hydroxy-7,8-dihydropteridin-6-yl)methyl diphosphate(3-) → 7,8-dihydropteroate + diphosphate(3-)  (cytosol)
   Genes: JFBCMFDJ_01278

113. dihydrofolate synthase (DHFS), EC 6.3.2.12, 6.3.2.17
   ATP(4-) + 7,8-dihydropteroate + L-glutamate(1-) → ADP(3-) + dihydrofolate(2-) + hydron + hydrogenphosphate  (cytosol)
   Genes: JFBCMFDJ_02263

114. p-aminobenzoyl-glutamate hydrolase (4ABZGLUH)
   N-(4-aminobenzoyl)-L-glutamate + water ⇌ 4-aminobenzoate + L-glutamate(1-)  (cytosol)
   Genes: JFBCMFDJ_03349 and JFBCMFDJ_03348

115. gamma-glutamylcysteine synthetase (GLUCYS), EC 6.3.2.2
   ATP(4-) + L-cysteine zwitterion + L-glutamate(1-) → ADP(3-) + L-gamma-glutamyl-L-cysteinate(1-) + hydron + hydrogenphosphate  (cytosol)
   Genes: JFBCMFDJ_01872

116. glutathione synthetase (GTHS), EC 6.3.2.3
   ATP(4-) + L-gamma-glutamyl-L-cysteinate(1-) + glycine → ADP(3-) + glutathionate(1-) + hydron + hydrogenphosphate  (cytosol)
   Genes: JFBCMFDJ_01591

117. nicotinamide-nucleotide amidase (NMNDA), EC 3.5.1.42
   water + NMN(-) → ammonium + nicotinate D-ribonucleotide(2-)  (cytosol)
   Genes: JFBCMFDJ_01859

118. NAD synthase (nh3) (NADS1), EC 6.3.1.5, 6.3.5.1
   ATP(4-) + deamido-NAD(2-) + ammonium → adenosine 5'-monophosphate(2-) + hydron + NAD(1-) + diphosphate(3-)  (cytosol)
   Genes: JFBCMFDJ_02815

119. 1-Deoxy-D-xylulose kinase (DXYLK), EC 2.7.1
   ATP(4-) + 1-deoxy-D-xylulose → ADP(3-) + 1-deoxy-D-xylulose 5-phosphate(2-) + hydron  (cytosol)
   Genes: JFBCMFDJ_00896

120. 3-methyl-2-oxobutanoate hydroxymethyltransferase (MOHMT), EC 2.1.2.11
   3-methyl-2-oxobutanoate + water + (6R)-5,10-methylenetetrahydrofolate(2-) → 2-dehydropantoate + (6S)-5,6,7,8-tetrahydrofolate(2-)  (cytosol)
   Genes: JFBCMFDJ_04586

121. thiamine kinase (TMK), EC 2.7.1.89
   ATP(4-) + thiamine(1+) → ADP(3-) + hydron + thiamine(1+) monophosphate(2-)  (cytosol)
   Genes: JFBCMFDJ_03568

122. Chorismate pyruvate lyase (CHRPL), EC 4.1.3.40
   chorismate(2-) → 4-hydroxybenzoate + pyruvate  (cytosol)
   Genes: JFBCMFDJ_00387 or JFBCMFDJ_03578

123. L-aspartate oxidase (ASPO3)
   L-aspartate(1-) + ubiquinone-8 → hydron + iminoaspartate + ubiquinol-8  (cytosol)
   Genes: JFBCMFDJ_01955

124. quinolinate synthase (QULNS_1), EC 2.5.1.72
   glycerone phosphate(2-) + iminoaspartate → 2 water + hydrogenphosphate + quinolinate(2-)  (cytosol)
   Genes: JFBCMFDJ_03988

125. L-aspartate oxidase (ASPO5), EC 1.5.99
   L-aspartate(1-) + fumarate(2-) → hydron + iminoaspartate + succinate(2-)  (cytosol)
   Genes: JFBCMFDJ_01955

126. L-aspartate oxidase (ASPO4)
   L-aspartate(1-) + menaquinone-8 → hydron + iminoaspartate + menaquinol-8  (cytosol)
   Genes: JFBCMFDJ_01955

127. L-aspartate oxidase (ASPO6), EC 1.4.3.16
   L-aspartate(1-) + dioxygen → hydrogen peroxide + hydron + iminoaspartate  (cytosol)
   Genes: JFBCMFDJ_01955

128. 2,3-dihydroxybenzoylserine hydrolase (DHBSH)
   N-(2,3-dihydroxybenzoyl)-L-serinate + water → 2,3-dihydroxybenzoate + L-serine  (cytosol)

129. NMN nucleosidase (NMNN), EC 3.2.2.14
   water + NMN(-) → hydron + nicotinamide + D-ribofuranose 5-phosphate(2-)  (cytosol)

130. adenosylmethionine-8-amino-7-oxononanoate transaminase (AMAOTr), EC 2.6.1.62
   (8S)-8-amino-7-oxononanoic acid zwitterion + (S)-S-adenosyl-L-methionine ⇌ S-adenosyl-4-methylthio-2-oxobutanoate + (7R,8S)-7,8-diammoniononanoate  (cytosol)
   Genes: JFBCMFDJ_03898

131. dethiobiotin synthase (DBTS), EC 6.3.3.3
   ATP(4-) + carbon dioxide + (7R,8S)-7,8-diammoniononanoate → ADP(3-) + (4R,5S)-dethiobiotin(1-) + 3 hydron + hydrogenphosphate  (cytosol)
   Genes: JFBCMFDJ_03894

132. glutathione hydralase (periplasmic) (GTHRDHpp), EC 3.4.19, 3.4.19.13
   glutathionate(1-) + water → L-cysteinylglycine zwitterion + L-glutamate(1-)  (periplasm)
   Genes: JFBCMFDJ_01028

133. Malonyl-CoA methyltransferase (MALCOAMT)
   (S)-S-adenosyl-L-methionine + malonyl-CoA(5-) → S-adenosyl-L-homocysteine zwitterion + malonyl-CoA methyl ester(4-)  (cytosol)
   Genes: JFBCMFDJ_03895

134. tyrosine lyase (TYRL), EC 4.1.99.19
   (S)-S-adenosyl-L-methionine + NADPH(4-) + L-tyrosine → p-cresol + 5'-deoxyadenosine + dehydroglycinate + hydron + L-methionine + NADP(3-)  (cytosol)
   Genes: JFBCMFDJ_00444

135. carboxy-S-adenosyl-L-methionine synthase (CXSAMS)
   (S)-S-adenosyl-L-methionine + prephenate(2-) → S-adenosyl-S-carboxymethyl-L-homocysteine dizwitterion + water + keto-phenylpyruvate  (cytosol)
   Genes: JFBCMFDJ_02689

136. 4-Hydroxy-L-threonine kinase (4HTHRK), EC 2.7.1
   4-hydroxy-L-threonine + ATP(4-) → ADP(3-) + hydron + 4-(phosphonatooxy)-L-threonine(2-)  (cytosol)
   Genes: JFBCMFDJ_00035

137. GTP cyclohydrolase II (25drapp) (GTPCII2), EC 3.5.4.25
   GTP(4-) + 3 water → 2,5-diamino-6-(1-D-ribosylamino)pyrimidin-4(3H)-one 5'-phosphate(2-) + formate + 2 hydron + diphosphate(3-)  (cytosol)
   Genes: JFBCMFDJ_03411

138. GTP diphosphokinase (GTPDPK), EC 2.7.6.5
   ATP(4-) + GTP(4-) → adenosine 5'-monophosphate(2-) + guanosine 3'-diphosphate 5'-triphosphate(7-) + hydron  (cytosol)
   Genes: JFBCMFDJ_01770

139. guanosine 3'-diphosphate 5'-triphosphate 3'-diphosphatase (GDPTPDP), EC 3.1.7.2
   guanosine 3'-diphosphate 5'-triphosphate(7-) + water → GTP(4-) + diphosphate(3-)  (cytosol)
   Genes: JFBCMFDJ_00805

140. GTP cyclohydrolase I (GTPCI), EC 3.5.4.16
   GTP(4-) + water → 7,8-dihydroneopterin 3'-triphosphate(4-) + formate + hydron  (cytosol)
   Genes: JFBCMFDJ_02403

141. Dihydroneopterin triphosphate pyrophosphatase (DNTPPA), EC 3.6.1.67
   7,8-dihydroneopterin 3'-triphosphate(4-) + water → 7,8-dihydroneopterin 3'-phosphate(2-) + hydron + diphosphate(3-)  (cytosol)
   Genes: JFBCMFDJ_02694 or JFBCMFDJ_04619

142. dihydroneopterin triphosphate 2'-epimerase (DHPTPE), EC 5.1.99.
   7,8-dihydroneopterin 3'-triphosphate(4-) ⇌ 7,8-dihydromonapterin 3-triphosphate(4-)  (cytosol)
   Genes: JFBCMFDJ_02275

143. 6-carboxy-5,6,7,8-tetrahydropterin synthase (CPH4S), EC 4.1.2.50
   7,8-dihydroneopterin 3'-triphosphate(4-) + water → acetaldehyde + 5,6,7,8-tetrahydropterin-6-carboxylate + hydron + triphosphate(4-)  (cytosol)
   Genes: JFBCMFDJ_01789

144. guanosine-3',5'-bis(diphosphate) 3'-diphosphatase (PPGPPDP), EC 3.1.7.2
   water + guanosine 3',5'-bis(diphosphate)(6-) → GDP(3-) + diphosphate(3-)  (cytosol)
   Genes: JFBCMFDJ_00805

145. GDP diphosphokinase (GDPDPK), EC 2.7.6.5
   ATP(4-) + GDP(3-) → adenosine 5'-monophosphate(2-) + hydron + guanosine 3',5'-bis(diphosphate)(6-)  (cytosol)
   Genes: JFBCMFDJ_01770 or JFBCMFDJ_00805